Glycerophospholipid metabolism in Saccharomyces cerevisiae S288C (part 4 of 4)
Subsystem of The Consensus Genome-Scale Metabolic Model of Yeast (vttresearch/Comp2GPR), a genome-scale metabolic model of Saccharomyces cerevisiae S288C. It holds 472 reactions and 33 genes.

344. CDP-diacylglycerol synthase (1-18:0, 2-16:1), ER membrane, EC 2.7.7.41
   H+ + phosphatidate (1-18:0, 2-16:1) + CTP <=> diphosphate + CDP-diacylglycerol (1-18:0, 2-16:1)  (endoplasmic reticulum membrane)
   Genes: CDS1
   Evidence: PMID 22345606

345. PS synthase (1-18:0, 2-16:1), ER membrane, EC 2.7.8.8
   CDP-diacylglycerol (1-18:0, 2-16:1) + L-serine => 2 H+ + CMP + phosphatidyl-L-serine (1-18:0, 2-16:1)  (endoplasmic reticulum membrane)
   Genes: CHO1
   Evidence: PMID 22345606
   Note: model.S(1281,1140) curated (PR #222)

346. DAG kinase (1-18:1, 2-16:1), ER membrane, EC 2.7.1.174
   H+ + diglyceride (1-18:1, 2-16:1) + CTP => phosphatidate (1-18:1, 2-16:1) + CDP  (endoplasmic reticulum membrane)
   Genes: DGK1
   Evidence: PMID 22345606
   Note: model.S(1281,1207) curated (PR #222)

347. CDP-diacylglycerol synthase (1-18:1, 2-16:1), ER membrane, EC 2.7.7.41
   H+ + phosphatidate (1-18:1, 2-16:1) + CTP <=> diphosphate + CDP-diacylglycerol (1-18:1, 2-16:1)  (endoplasmic reticulum membrane)
   Genes: CDS1
   Evidence: PMID 22345606

348. PS synthase (1-18:1, 2-16:1), ER membrane, EC 2.7.8.8
   CDP-diacylglycerol (1-18:1, 2-16:1) + L-serine => 2 H+ + CMP + phosphatidyl-L-serine (1-18:1, 2-16:1)  (endoplasmic reticulum membrane)
   Genes: CHO1
   Evidence: PMID 22345606
   Note: model.S(1281,1141) curated (PR #222)

349. DAG kinase (1-16:0, 2-18:1), ER membrane, EC 2.7.1.174
   H+ + diglyceride (1-16:0, 2-18:1) + CTP => phosphatidate (1-16:0, 2-18:1) + CDP  (endoplasmic reticulum membrane)
   Genes: DGK1
   Evidence: PMID 22345606
   Note: model.S(1281,1208) curated (PR #222)

350. CDP-diacylglycerol synthase (1-16:0, 2-18:1), ER membrane, EC 2.7.7.41
   H+ + phosphatidate (1-16:0, 2-18:1) + CTP <=> diphosphate + CDP-diacylglycerol (1-16:0, 2-18:1)  (endoplasmic reticulum membrane)
   Genes: CDS1
   Evidence: PMID 22345606

351. PS synthase (1-16:0, 2-18:1), ER membrane, EC 2.7.8.8
   CDP-diacylglycerol (1-16:0, 2-18:1) + L-serine => 2 H+ + CMP + phosphatidyl-L-serine (1-16:0, 2-18:1)  (endoplasmic reticulum membrane)
   Genes: CHO1
   Evidence: PMID 22345606
   Note: model.S(1281,1142) curated (PR #222)

352. DAG kinase (1-16:1, 2-18:1), ER membrane, EC 2.7.1.174
   H+ + diglyceride (1-16:1, 2-18:1) + CTP => phosphatidate (1-16:1, 2-18:1) + CDP  (endoplasmic reticulum membrane)
   Genes: DGK1
   Evidence: PMID 22345606
   Note: model.S(1281,1209) curated (PR #222)

353. CDP-diacylglycerol synthase (1-16:1, 2-18:1), ER membrane, EC 2.7.7.41
   H+ + phosphatidate (1-16:1, 2-18:1) + CTP <=> diphosphate + CDP-diacylglycerol (1-16:1, 2-18:1)  (endoplasmic reticulum membrane)
   Genes: CDS1
   Evidence: PMID 22345606

354. PS synthase (1-16:1, 2-18:1), ER membrane, EC 2.7.8.8
   CDP-diacylglycerol (1-16:1, 2-18:1) + L-serine => 2 H+ + CMP + phosphatidyl-L-serine (1-16:1, 2-18:1)  (endoplasmic reticulum membrane)
   Genes: CHO1
   Evidence: PMID 22345606
   Note: model.S(1281,1143) curated (PR #222)

355. DAG kinase (1-18:0, 2-18:1), ER membrane, EC 2.7.1.174
   H+ + diglyceride (1-18:0, 2-18:1) + CTP => phosphatidate (1-18:0, 2-18:1) + CDP  (endoplasmic reticulum membrane)
   Genes: DGK1
   Evidence: PMID 22345606
   Note: model.S(1281,1210) curated (PR #222)

356. CDP-diacylglycerol synthase (1-18:0, 2-18:1), ER membrane, EC 2.7.7.41
   H+ + phosphatidate (1-18:0, 2-18:1) + CTP <=> diphosphate + CDP-diacylglycerol (1-18:0, 2-18:1)  (endoplasmic reticulum membrane)
   Genes: CDS1
   Evidence: PMID 22345606

357. PS synthase (1-18:0, 2-18:1), ER membrane, EC 2.7.8.8
   CDP-diacylglycerol (1-18:0, 2-18:1) + L-serine => 2 H+ + CMP + phosphatidyl-L-serine (1-18:0, 2-18:1)  (endoplasmic reticulum membrane)
   Genes: CHO1
   Evidence: PMID 22345606
   Note: model.S(1281,1144) curated (PR #222)

358. DAG kinase (1-18:1, 2-18:1), ER membrane, EC 2.7.1.174
   H+ + diglyceride (1-18:1, 2-18:1) + CTP => phosphatidate (1-18:1, 2-18:1) + CDP  (endoplasmic reticulum membrane)
   Genes: DGK1
   Evidence: PMID 22345606
   Note: model.S(1281,1211) curated (PR #222)

359. CDP-diacylglycerol synthase (1-18:1, 2-18:1), ER membrane, EC 2.7.7.41
   H+ + phosphatidate (1-18:1, 2-18:1) + CTP <=> diphosphate + CDP-diacylglycerol (1-18:1, 2-18:1)  (endoplasmic reticulum membrane)
   Genes: CDS1
   Evidence: PMID 22345606

360. PS synthase (1-18:1, 2-18:1), ER membrane, EC 2.7.8.8
   CDP-diacylglycerol (1-18:1, 2-18:1) + L-serine => 2 H+ + CMP + phosphatidyl-L-serine (1-18:1, 2-18:1)  (endoplasmic reticulum membrane)
   Genes: CHO1
   Evidence: PMID 22345606
   Note: model.S(1281,1145) curated (PR #222)

361. ethanolaminephosphotransferase (1-16:0, 2-16:1), ER membrane, EC 2.7.8.1, 2.7.8.2
   diglyceride (1-16:0, 2-16:1) + CDP-ethanolamine => H+ + CMP + phosphatidylethanolamine (1-16:0, 2-16:1)  (endoplasmic reticulum membrane)
   Genes: EPT1
   Evidence: PMID 22345606

362. PE methyltransferase (1-16:0, 2-16:1), ER membrane, EC 2.1.1.17, 2.1.1.71
   phosphatidylethanolamine (1-16:0, 2-16:1) + S-adenosyl-L-methionine => H+ + S-adenosyl-L-homocysteine + phosphatidyl-N-methylethanolamine (1-16:0, 2-16:1)  (endoplasmic reticulum membrane)
   Genes: CHO2 or OPI3
   Evidence: PMID 22345606

363. phosphatidyl-N-methylethanolamine methyltransferase (1-16:0, 2-16:1), ER membrane, EC 2.1.1.17, 2.1.1.71
   S-adenosyl-L-methionine + phosphatidyl-N-methylethanolamine (1-16:0, 2-16:1) => H+ + S-adenosyl-L-homocysteine + phosphatidyl-N,N-dimethylethanolamine (1-16:0, 2-16:1)  (endoplasmic reticulum membrane)
   Genes: CHO2 or OPI3
   Evidence: PMID 22345606

364. phosphatidyl-N,N-dimethylethanolamine methyltransferase (1-16:0, 2-16:1), ER membrane, EC 2.1.1.17, 2.1.1.71
   S-adenosyl-L-methionine + phosphatidyl-N,N-dimethylethanolamine (1-16:0, 2-16:1) => H+ + S-adenosyl-L-homocysteine + phosphatidylcholine (1-16:0, 2-16:1)  (endoplasmic reticulum membrane)
   Genes: CHO2 or OPI3
   Evidence: PMID 22345606

365. PC phospholipase B (1-16:0, 2-16:1), ER membrane, EC 3.1.1.5
   H2O + phosphatidylcholine (1-16:0, 2-16:1) => H+ + palmitoleate + 1-acylglycerophosphocholine (16:0)  (endoplasmic reticulum membrane)
   Genes: TGL4 or NTE1 or PLB2 or PLB1 or PLB3 or TGL5
   Evidence: PMID 22345606

366. LPC phospholipase B (16:0), ER membrane, EC 3.1.1.5
   H2O + 1-acylglycerophosphocholine (16:0) => H+ + palmitate + sn-glycero-3-phosphocholine  (endoplasmic reticulum membrane)
   Genes: TGL4 or NTE1 or PLB2 or PLB1 or PLB3 or TGL5
   Evidence: PMID 22345606

367. ethanolaminephosphotransferase (1-16:1, 2-16:1), ER membrane, EC 2.7.8.1, 2.7.8.2
   diglyceride (1-16:1, 2-16:1) + CDP-ethanolamine => H+ + CMP + phosphatidylethanolamine (1-16:1, 2-16:1)  (endoplasmic reticulum membrane)
   Genes: EPT1
   Evidence: PMID 22345606

368. PE methyltransferase (1-16:1, 2-16:1), ER membrane, EC 2.1.1.17, 2.1.1.71
   S-adenosyl-L-methionine + phosphatidylethanolamine (1-16:1, 2-16:1) => H+ + S-adenosyl-L-homocysteine + phosphatidyl-N-methylethanolamine (1-16:1, 2-16:1)  (endoplasmic reticulum membrane)
   Genes: CHO2 or OPI3
   Evidence: PMID 22345606

369. phosphatidyl-N-methylethanolamine methyltransferase (1-16:1, 2-16:1), ER membrane, EC 2.1.1.17, 2.1.1.71
   S-adenosyl-L-methionine + phosphatidyl-N-methylethanolamine (1-16:1, 2-16:1) => H+ + S-adenosyl-L-homocysteine + phosphatidyl-N,N-dimethylethanolamine (1-16:1, 2-16:1)  (endoplasmic reticulum membrane)
   Genes: CHO2 or OPI3
   Evidence: PMID 22345606

370. phosphatidyl-N,N-dimethylethanolamine methyltransferase (1-16:1, 2-16:1), ER membrane, EC 2.1.1.17, 2.1.1.71
   S-adenosyl-L-methionine + phosphatidyl-N,N-dimethylethanolamine (1-16:1, 2-16:1) => H+ + S-adenosyl-L-homocysteine + phosphatidylcholine (1-16:1, 2-16:1)  (endoplasmic reticulum membrane)
   Genes: CHO2 or OPI3
   Evidence: PMID 22345606

371. PC phospholipase B (1-16:1, 2-16:1), ER membrane, EC 3.1.1.5
   H2O + phosphatidylcholine (1-16:1, 2-16:1) => H+ + palmitoleate + 1-acylglycerophosphocholine (16:1)  (endoplasmic reticulum membrane)
   Genes: TGL4 or NTE1 or PLB2 or PLB1 or PLB3 or TGL5
   Evidence: PMID 22345606

372. LPC phospholipase B (16:1), ER membrane, EC 3.1.1.5
   H2O + 1-acylglycerophosphocholine (16:1) => H+ + palmitoleate + sn-glycero-3-phosphocholine  (endoplasmic reticulum membrane)
   Genes: TGL4 or NTE1 or PLB2 or PLB1 or PLB3 or TGL5
   Evidence: PMID 22345606

373. ethanolaminephosphotransferase (1-18:0, 2-16:1), ER membrane, EC 2.7.8.1, 2.7.8.2
   diglyceride (1-18:0, 2-16:1) + CDP-ethanolamine => H+ + CMP + phosphatidylethanolamine (1-18:0, 2-16:1)  (endoplasmic reticulum membrane)
   Genes: EPT1
   Evidence: PMID 22345606

374. PE methyltransferase (1-18:0, 2-16:1), ER membrane, EC 2.1.1.17, 2.1.1.71
   S-adenosyl-L-methionine + phosphatidylethanolamine (1-18:0, 2-16:1) => H+ + S-adenosyl-L-homocysteine + phosphatidyl-N-methylethanolamine (1-18:0, 2-16:1)  (endoplasmic reticulum membrane)
   Genes: CHO2 or OPI3
   Evidence: PMID 22345606

375. phosphatidyl-N-methylethanolamine methyltransferase (1-18:0, 2-16:1), ER membrane, EC 2.1.1.17, 2.1.1.71
   S-adenosyl-L-methionine + phosphatidyl-N-methylethanolamine (1-18:0, 2-16:1) => H+ + S-adenosyl-L-homocysteine + phosphatidyl-N,N-dimethylethanolamine (1-18:0, 2-16:1)  (endoplasmic reticulum membrane)
   Genes: CHO2 or OPI3
   Evidence: PMID 22345606

376. phosphatidyl-N,N-dimethylethanolamine methyltransferase (1-18:0, 2-16:1), ER membrane, EC 2.1.1.17, 2.1.1.71
   S-adenosyl-L-methionine + phosphatidyl-N,N-dimethylethanolamine (1-18:0, 2-16:1) => H+ + S-adenosyl-L-homocysteine + phosphatidylcholine (1-18:0, 2-16:1)  (endoplasmic reticulum membrane)
   Genes: CHO2 or OPI3
   Evidence: PMID 22345606

377. PC phospholipase B (1-18:0, 2-16:1), ER membrane, EC 3.1.1.5
   H2O + phosphatidylcholine (1-18:0, 2-16:1) => H+ + palmitoleate + 1-acylglycerophosphocholine (18:0)  (endoplasmic reticulum membrane)
   Genes: TGL4 or NTE1 or PLB2 or PLB1 or PLB3 or TGL5
   Evidence: PMID 22345606

378. LPC phospholipase B (18:0), ER membrane, EC 3.1.1.5
   H2O + 1-acylglycerophosphocholine (18:0) => H+ + stearate + sn-glycero-3-phosphocholine  (endoplasmic reticulum membrane)
   Genes: TGL4 or NTE1 or PLB2 or PLB1 or PLB3 or TGL5
   Evidence: PMID 22345606

379. ethanolaminephosphotransferase (1-18:1, 2-16:1), ER membrane, EC 2.7.8.1, 2.7.8.2
   diglyceride (1-18:1, 2-16:1) + CDP-ethanolamine => H+ + CMP + phosphatidylethanolamine (1-18:1, 2-16:1)  (endoplasmic reticulum membrane)
   Genes: EPT1
   Evidence: PMID 22345606

380. PE methyltransferase (1-18:1, 2-16:1), ER membrane, EC 2.1.1.17, 2.1.1.71
   S-adenosyl-L-methionine + phosphatidylethanolamine (1-18:1, 2-16:1) => H+ + S-adenosyl-L-homocysteine + phosphatidyl-N-methylethanolamine (1-18:1, 2-16:1)  (endoplasmic reticulum membrane)
   Genes: CHO2 or OPI3
   Evidence: PMID 22345606

381. phosphatidyl-N-methylethanolamine methyltransferase (1-18:1, 2-16:1), ER membrane, EC 2.1.1.17, 2.1.1.71
   S-adenosyl-L-methionine + phosphatidyl-N-methylethanolamine (1-18:1, 2-16:1) => H+ + S-adenosyl-L-homocysteine + phosphatidyl-N,N-dimethylethanolamine (1-18:1, 2-16:1)  (endoplasmic reticulum membrane)
   Genes: CHO2 or OPI3
   Evidence: PMID 22345606

382. phosphatidyl-N,N-dimethylethanolamine methyltransferase (1-18:1, 2-16:1), ER membrane, EC 2.1.1.17, 2.1.1.71
   S-adenosyl-L-methionine + phosphatidyl-N,N-dimethylethanolamine (1-18:1, 2-16:1) => H+ + S-adenosyl-L-homocysteine + phosphatidylcholine (1-18:1, 2-16:1)  (endoplasmic reticulum membrane)
   Genes: CHO2 or OPI3
   Evidence: PMID 22345606

383. PC phospholipase B (1-18:1, 2-16:1), ER membrane, EC 3.1.1.5
   H2O + phosphatidylcholine (1-18:1, 2-16:1) => H+ + palmitoleate + 1-acylglycerophosphocholine (18:1)  (endoplasmic reticulum membrane)
   Genes: TGL4 or NTE1 or PLB2 or PLB1 or PLB3 or TGL5
   Evidence: PMID 22345606

384. LPC phospholipase B (18:1), ER membrane, EC 3.1.1.5
   H2O + 1-acylglycerophosphocholine (18:1) => H+ + oleate + sn-glycero-3-phosphocholine  (endoplasmic reticulum membrane)
   Genes: TGL4 or NTE1 or PLB2 or PLB1 or PLB3 or TGL5
   Evidence: PMID 22345606

385. ethanolaminephosphotransferase (1-16:0, 2-18:1), ER membrane, EC 2.7.8.1, 2.7.8.2
   diglyceride (1-16:0, 2-18:1) + CDP-ethanolamine => H+ + CMP + phosphatidylethanolamine (1-16:0, 2-18:1)  (endoplasmic reticulum membrane)
   Genes: EPT1
   Evidence: PMID 22345606

386. PE methyltransferase (1-16:0, 2-18:1), ER membrane, EC 2.1.1.17, 2.1.1.71
   S-adenosyl-L-methionine + phosphatidylethanolamine (1-16:0, 2-18:1) => H+ + S-adenosyl-L-homocysteine + phosphatidyl-N-methylethanolamine (1-16:0, 2-18:1)  (endoplasmic reticulum membrane)
   Genes: CHO2 or OPI3
   Evidence: PMID 22345606

387. phosphatidyl-N-methylethanolamine methyltransferase (1-16:0, 2-18:1), ER membrane, EC 2.1.1.17, 2.1.1.71
   S-adenosyl-L-methionine + phosphatidyl-N-methylethanolamine (1-16:0, 2-18:1) => H+ + S-adenosyl-L-homocysteine + phosphatidyl-N,N-dimethylethanolamine (1-16:0, 2-18:1)  (endoplasmic reticulum membrane)
   Genes: CHO2 or OPI3
   Evidence: PMID 22345606

388. phosphatidyl-N,N-dimethylethanolamine methyltransferase (1-16:0, 2-18:1), ER membrane, EC 2.1.1.17, 2.1.1.71
   S-adenosyl-L-methionine + phosphatidyl-N,N-dimethylethanolamine (1-16:0, 2-18:1) => H+ + S-adenosyl-L-homocysteine + phosphatidylcholine (1-16:0, 2-18:1)  (endoplasmic reticulum membrane)
   Genes: CHO2 or OPI3
   Evidence: PMID 22345606

389. PC phospholipase B (1-16:0, 2-18:1), ER membrane, EC 3.1.1.5
   H2O + phosphatidylcholine (1-16:0, 2-18:1) => H+ + oleate + 1-acylglycerophosphocholine (16:0)  (endoplasmic reticulum membrane)
   Genes: TGL4 or NTE1 or PLB2 or PLB1 or PLB3 or TGL5
   Evidence: PMID 22345606

390. ethanolaminephosphotransferase (1-16:1, 2-18:1), ER membrane, EC 2.7.8.1, 2.7.8.2
   diglyceride (1-16:1, 2-18:1) + CDP-ethanolamine => H+ + CMP + phosphatidylethanolamine (1-16:1, 2-18:1)  (endoplasmic reticulum membrane)
   Genes: EPT1
   Evidence: PMID 22345606

391. PE methyltransferase (1-16:1, 2-18:1), ER membrane, EC 2.1.1.17, 2.1.1.71
   S-adenosyl-L-methionine + phosphatidylethanolamine (1-16:1, 2-18:1) => H+ + S-adenosyl-L-homocysteine + phosphatidyl-N-methylethanolamine (1-16:1, 2-18:1)  (endoplasmic reticulum membrane)
   Genes: CHO2 or OPI3
   Evidence: PMID 22345606

392. phosphatidyl-N-methylethanolamine methyltransferase (1-16:1, 2-18:1), ER membrane, EC 2.1.1.17, 2.1.1.71
   S-adenosyl-L-methionine + phosphatidyl-N-methylethanolamine (1-16:1, 2-18:1) => H+ + S-adenosyl-L-homocysteine + phosphatidyl-N,N-dimethylethanolamine (1-16:1, 2-18:1)  (endoplasmic reticulum membrane)
   Genes: CHO2 or OPI3
   Evidence: PMID 22345606

393. phosphatidyl-N,N-dimethylethanolamine methyltransferase (1-16:1, 2-18:1), ER membrane, EC 2.1.1.17, 2.1.1.71
   S-adenosyl-L-methionine + phosphatidyl-N,N-dimethylethanolamine (1-16:1, 2-18:1) => H+ + S-adenosyl-L-homocysteine + phosphatidylcholine (1-16:1, 2-18:1)  (endoplasmic reticulum membrane)
   Genes: CHO2 or OPI3
   Evidence: PMID 22345606

394. PC phospholipase B (1-16:1, 2-18:1), ER membrane, EC 3.1.1.5
   H2O + phosphatidylcholine (1-16:1, 2-18:1) => H+ + oleate + 1-acylglycerophosphocholine (16:1)  (endoplasmic reticulum membrane)
   Genes: TGL4 or NTE1 or PLB2 or PLB1 or PLB3 or TGL5
   Evidence: PMID 22345606

395. ethanolaminephosphotransferase (1-18:0, 2-18:1), ER membrane, EC 2.7.8.1, 2.7.8.2
   diglyceride (1-18:0, 2-18:1) + CDP-ethanolamine => H+ + CMP + phosphatidylethanolamine (1-18:0, 2-18:1)  (endoplasmic reticulum membrane)
   Genes: EPT1
   Evidence: PMID 22345606

396. PE methyltransferase (1-18:0, 2-18:1), ER membrane, EC 2.1.1.17, 2.1.1.71
   S-adenosyl-L-methionine + phosphatidylethanolamine (1-18:0, 2-18:1) => H+ + S-adenosyl-L-homocysteine + phosphatidyl-N-methylethanolamine (1-18:0, 2-18:1)  (endoplasmic reticulum membrane)
   Genes: CHO2 or OPI3
   Evidence: PMID 22345606

397. phosphatidyl-N-methylethanolamine methyltransferase (1-18:0, 2-18:1), ER membrane, EC 2.1.1.17, 2.1.1.71
   S-adenosyl-L-methionine + phosphatidyl-N-methylethanolamine (1-18:0, 2-18:1) => H+ + S-adenosyl-L-homocysteine + phosphatidyl-N,N-dimethylethanolamine (1-18:0, 2-18:1)  (endoplasmic reticulum membrane)
   Genes: CHO2 or OPI3
   Evidence: PMID 22345606

398. phosphatidyl-N,N-dimethylethanolamine methyltransferase (1-18:0, 2-18:1), ER membrane, EC 2.1.1.17, 2.1.1.71
   S-adenosyl-L-methionine + phosphatidyl-N,N-dimethylethanolamine (1-18:0, 2-18:1) => H+ + S-adenosyl-L-homocysteine + phosphatidylcholine (1-18:0, 2-18:1)  (endoplasmic reticulum membrane)
   Genes: CHO2 or OPI3
   Evidence: PMID 22345606

399. PC phospholipase B (1-18:0, 2-18:1), ER membrane, EC 3.1.1.5
   H2O + phosphatidylcholine (1-18:0, 2-18:1) => H+ + oleate + 1-acylglycerophosphocholine (18:0)  (endoplasmic reticulum membrane)
   Genes: TGL4 or NTE1 or PLB2 or PLB1 or PLB3 or TGL5
   Evidence: PMID 22345606

400. ethanolaminephosphotransferase (1-18:1, 2-18:1), ER membrane, EC 2.7.8.1, 2.7.8.2
   diglyceride (1-18:1, 2-18:1) + CDP-ethanolamine => H+ + CMP + phosphatidylethanolamine (1-18:1, 2-18:1)  (endoplasmic reticulum membrane)
   Genes: EPT1
   Evidence: PMID 22345606

401. PE methyltransferase (1-18:1, 2-18:1), ER membrane, EC 2.1.1.17, 2.1.1.71
   S-adenosyl-L-methionine + phosphatidylethanolamine (1-18:1, 2-18:1) => H+ + S-adenosyl-L-homocysteine + phosphatidyl-N-methylethanolamine (1-18:1, 2-18:1)  (endoplasmic reticulum membrane)
   Genes: CHO2 or OPI3
   Evidence: PMID 22345606

402. phosphatidyl-N-methylethanolamine methyltransferase (1-18:1, 2-18:1), ER membrane, EC 2.1.1.17, 2.1.1.71
   S-adenosyl-L-methionine + phosphatidyl-N-methylethanolamine (1-18:1, 2-18:1) => H+ + S-adenosyl-L-homocysteine + phosphatidyl-N,N-dimethylethanolamine (1-18:1, 2-18:1)  (endoplasmic reticulum membrane)
   Genes: CHO2 or OPI3
   Evidence: PMID 22345606

403. phosphatidyl-N,N-dimethylethanolamine methyltransferase (1-18:1, 2-18:1), ER membrane, EC 2.1.1.17, 2.1.1.71
   S-adenosyl-L-methionine + phosphatidyl-N,N-dimethylethanolamine (1-18:1, 2-18:1) => H+ + S-adenosyl-L-homocysteine + phosphatidylcholine (1-18:1, 2-18:1)  (endoplasmic reticulum membrane)
   Genes: CHO2 or OPI3
   Evidence: PMID 22345606

404. PC phospholipase B (1-18:1, 2-18:1), ER membrane, EC 3.1.1.5
   H2O + phosphatidylcholine (1-18:1, 2-18:1) => H+ + oleate + 1-acylglycerophosphocholine (18:1)  (endoplasmic reticulum membrane)
   Genes: TGL4 or NTE1 or PLB2 or PLB1 or PLB3 or TGL5
   Evidence: PMID 22345606

405. cholinephosphotransferase (1-16:0, 2-16:1), ER membrane, EC 2.7.8.1, 2.7.8.2
   diglyceride (1-16:0, 2-16:1) + CDP-choline => H+ + CMP + phosphatidylcholine (1-16:0, 2-16:1)  (endoplasmic reticulum membrane)
   Genes: EPT1 or CPT1
   Evidence: PMID 22345606

406. cholinephosphotransferase (1-16:1, 2-16:1), ER membrane, EC 2.7.8.1, 2.7.8.2
   diglyceride (1-16:1, 2-16:1) + CDP-choline => H+ + CMP + phosphatidylcholine (1-16:1, 2-16:1)  (endoplasmic reticulum membrane)
   Genes: EPT1 or CPT1
   Evidence: PMID 22345606

407. cholinephosphotransferase (1-18:0, 2-16:1), ER membrane, EC 2.7.8.1, 2.7.8.2
   diglyceride (1-18:0, 2-16:1) + CDP-choline => H+ + CMP + phosphatidylcholine (1-18:0, 2-16:1)  (endoplasmic reticulum membrane)
   Genes: EPT1 or CPT1
   Evidence: PMID 22345606

408. cholinephosphotransferase (1-18:1, 2-16:1), ER membrane, EC 2.7.8.1, 2.7.8.2
   diglyceride (1-18:1, 2-16:1) + CDP-choline => H+ + CMP + phosphatidylcholine (1-18:1, 2-16:1)  (endoplasmic reticulum membrane)
   Genes: EPT1 or CPT1
   Evidence: PMID 22345606

409. cholinephosphotransferase (1-16:0, 2-18:1), ER membrane, EC 2.7.8.1, 2.7.8.2
   diglyceride (1-16:0, 2-18:1) + CDP-choline => H+ + CMP + phosphatidylcholine (1-16:0, 2-18:1)  (endoplasmic reticulum membrane)
   Genes: EPT1 or CPT1
   Evidence: PMID 22345606

410. cholinephosphotransferase (1-16:1, 2-18:1), ER membrane, EC 2.7.8.1, 2.7.8.2
   diglyceride (1-16:1, 2-18:1) + CDP-choline => H+ + CMP + phosphatidylcholine (1-16:1, 2-18:1)  (endoplasmic reticulum membrane)
   Genes: EPT1 or CPT1
   Evidence: PMID 22345606

411. cholinephosphotransferase (1-18:0, 2-18:1), ER membrane, EC 2.7.8.1, 2.7.8.2
   diglyceride (1-18:0, 2-18:1) + CDP-choline => H+ + CMP + phosphatidylcholine (1-18:0, 2-18:1)  (endoplasmic reticulum membrane)
   Genes: EPT1 or CPT1
   Evidence: PMID 22345606

412. cholinephosphotransferase (1-18:1, 2-18:1), ER membrane, EC 2.7.8.1, 2.7.8.2
   diglyceride (1-18:1, 2-18:1) + CDP-choline => H+ + CMP + phosphatidylcholine (1-18:1, 2-18:1)  (endoplasmic reticulum membrane)
   Genes: EPT1 or CPT1
   Evidence: PMID 22345606

413. PC phospholipase B (1-16:0, 2-16:1), cell envelope, EC 3.1.1.5
   phosphatidylcholine (1-16:0, 2-16:1) + H2O => H+ + 1-acylglycerophosphocholine (16:0) + palmitoleate  (cell envelope)
   Genes: TGL4 or NTE1 or PLB2 or PLB1 or PLB3 or TGL5
   Evidence: PMID 22345606

414. LPC phospholipase B (16:0), cell envelope, EC 3.1.1.5
   H2O + 1-acylglycerophosphocholine (16:0) => H+ + sn-glycero-3-phosphocholine + palmitate  (cell envelope)
   Genes: TGL4 or NTE1 or PLB2 or PLB1 or PLB3 or TGL5
   Evidence: PMID 22345606

415. PC phospholipase B (1-16:1, 2-16:1), cell envelope, EC 3.1.1.5
   H2O + phosphatidylcholine (1-16:1, 2-16:1) => H+ + palmitoleate + 1-acylglycerophosphocholine (16:1)  (cell envelope)
   Genes: TGL4 or NTE1 or PLB2 or PLB1 or PLB3 or TGL5
   Evidence: PMID 22345606

416. LPC phospholipase B (16:1), cell envelope, EC 3.1.1.5
   H2O + 1-acylglycerophosphocholine (16:1) => H+ + sn-glycero-3-phosphocholine + palmitoleate  (cell envelope)
   Genes: TGL4 or NTE1 or PLB2 or PLB1 or PLB3 or TGL5
   Evidence: PMID 22345606

417. PC phospholipase B (1-18:0, 2-16:1), cell envelope, EC 3.1.1.5
   H2O + phosphatidylcholine (1-18:0, 2-16:1) => H+ + palmitoleate + 1-acylglycerophosphocholine (18:0)  (cell envelope)
   Genes: TGL4 or NTE1 or PLB2 or PLB1 or PLB3 or TGL5
   Evidence: PMID 22345606

418. LPC phospholipase B (18:0), cell envelope, EC 3.1.1.5
   H2O + 1-acylglycerophosphocholine (18:0) => H+ + sn-glycero-3-phosphocholine + stearate  (cell envelope)
   Genes: TGL4 or NTE1 or PLB2 or PLB1 or PLB3 or TGL5
   Evidence: PMID 22345606

419. PC phospholipase B (1-18:1, 2-16:1), cell envelope, EC 3.1.1.5
   H2O + phosphatidylcholine (1-18:1, 2-16:1) => H+ + palmitoleate + 1-acylglycerophosphocholine (18:1)  (cell envelope)
   Genes: TGL4 or NTE1 or PLB2 or PLB1 or PLB3 or TGL5
   Evidence: PMID 22345606

420. LPC phospholipase B (18:1), cell envelope, EC 3.1.1.5
   H2O + 1-acylglycerophosphocholine (18:1) => H+ + sn-glycero-3-phosphocholine + oleate  (cell envelope)
   Genes: TGL4 or NTE1 or PLB2 or PLB1 or PLB3 or TGL5
   Evidence: PMID 22345606

421. PC phospholipase B (1-16:0, 2-18:1), cell envelope, EC 3.1.1.5
   H2O + phosphatidylcholine (1-16:0, 2-18:1) => H+ + 1-acylglycerophosphocholine (16:0) + oleate  (cell envelope)
   Genes: TGL4 or NTE1 or PLB2 or PLB1 or PLB3 or TGL5
   Evidence: PMID 22345606

422. PC phospholipase B (1-16:1, 2-18:1), cell envelope, EC 3.1.1.5
   H2O + phosphatidylcholine (1-16:1, 2-18:1) => H+ + 1-acylglycerophosphocholine (16:1) + oleate  (cell envelope)
   Genes: TGL4 or NTE1 or PLB2 or PLB1 or PLB3 or TGL5
   Evidence: PMID 22345606

423. PC phospholipase B (1-18:0, 2-18:1), cell envelope, EC 3.1.1.5
   H2O + phosphatidylcholine (1-18:0, 2-18:1) => H+ + 1-acylglycerophosphocholine (18:0) + oleate  (cell envelope)
   Genes: TGL4 or NTE1 or PLB2 or PLB1 or PLB3 or TGL5
   Evidence: PMID 22345606

424. PC phospholipase B (1-18:1, 2-18:1), cell envelope, EC 3.1.1.5
   H2O + phosphatidylcholine (1-18:1, 2-18:1) => H+ + 1-acylglycerophosphocholine (18:1) + oleate  (cell envelope)
   Genes: TGL4 or NTE1 or PLB2 or PLB1 or PLB3 or TGL5
   Evidence: PMID 22345606

425. PE phospholipase B (1-16:0, 2-16:1), cell envelope, EC 3.1.1.5
   H2O + phosphatidylethanolamine (1-16:0, 2-16:1) => H+ + palmitoleate + 1-acylglycerophosphoethanolamine (16:0)  (cell envelope)
   Genes: TGL4 or NTE1 or PLB2 or PLB1 or PLB3 or TGL5
   Evidence: PMID 22345606

426. LPE phospholipase B (16:0), cell envelope, EC 3.1.1.5
   H2O + 1-acylglycerophosphoethanolamine (16:0) => H+ + palmitate + sn-glycero-3-phosphoethanolamine  (cell envelope)
   Genes: TGL4 or NTE1 or PLB2 or PLB1 or PLB3 or TGL5
   Evidence: PMID 22345606

427. PE phospholipase B (1-16:1, 2-16:1), cell envelope, EC 3.1.1.5
   H2O + phosphatidylethanolamine (1-16:1, 2-16:1) => H+ + palmitoleate + 1-acylglycerophosphoethanolamine (16:1)  (cell envelope)
   Genes: TGL4 or NTE1 or PLB2 or PLB1 or PLB3 or TGL5
   Evidence: PMID 22345606

428. LPE phospholipase B (16:1), cell envelope, EC 3.1.1.5
   H2O + 1-acylglycerophosphoethanolamine (16:1) => H+ + palmitoleate + sn-glycero-3-phosphoethanolamine  (cell envelope)
   Genes: TGL4 or NTE1 or PLB2 or PLB1 or PLB3 or TGL5
   Evidence: PMID 22345606

429. PE phospholipase B (1-18:0, 2-16:1), cell envelope, EC 3.1.1.5
   H2O + phosphatidylethanolamine (1-18:0, 2-16:1) => H+ + palmitoleate + 1-acylglycerophosphoethanolamine (18:0)  (cell envelope)
   Genes: TGL4 or NTE1 or PLB2 or PLB1 or PLB3 or TGL5
   Evidence: PMID 22345606

430. LPE phospholipase B (18:0), cell envelope, EC 3.1.1.5
   H2O + 1-acylglycerophosphoethanolamine (18:0) => H+ + stearate + sn-glycero-3-phosphoethanolamine  (cell envelope)
   Genes: TGL4 or NTE1 or PLB2 or PLB1 or PLB3 or TGL5
   Evidence: PMID 22345606

431. PE phospholipase B (1-18:1, 2-16:1), cell envelope, EC 3.1.1.5
   H2O + phosphatidylethanolamine (1-18:1, 2-16:1) => H+ + palmitoleate + 1-acylglycerophosphoethanolamine (18:1)  (cell envelope)
   Genes: TGL4 or NTE1 or PLB2 or PLB1 or PLB3 or TGL5
   Evidence: PMID 22345606

432. LPE phospholipase B (18:1), cell envelope, EC 3.1.1.5
   H2O + 1-acylglycerophosphoethanolamine (18:1) => H+ + oleate + sn-glycero-3-phosphoethanolamine  (cell envelope)
   Genes: TGL4 or NTE1 or PLB2 or PLB1 or PLB3 or TGL5
   Evidence: PMID 22345606

433. PE phospholipase B (1-16:0, 2-18:1), cell envelope, EC 3.1.1.5
   H2O + phosphatidylethanolamine (1-16:0, 2-18:1) => H+ + oleate + 1-acylglycerophosphoethanolamine (16:0)  (cell envelope)
   Genes: TGL4 or NTE1 or PLB2 or PLB1 or PLB3 or TGL5
   Evidence: PMID 22345606

434. PE phospholipase B (1-16:1, 2-18:1), cell envelope, EC 3.1.1.5
   H2O + phosphatidylethanolamine (1-16:1, 2-18:1) => H+ + oleate + 1-acylglycerophosphoethanolamine (16:1)  (cell envelope)
   Genes: TGL4 or NTE1 or PLB2 or PLB1 or PLB3 or TGL5
   Evidence: PMID 22345606

435. PE phospholipase B (1-18:0, 2-18:1), cell envelope, EC 3.1.1.5
   H2O + phosphatidylethanolamine (1-18:0, 2-18:1) => H+ + oleate + 1-acylglycerophosphoethanolamine (18:0)  (cell envelope)
   Genes: TGL4 or NTE1 or PLB2 or PLB1 or PLB3 or TGL5
   Evidence: PMID 22345606

436. PE phospholipase B (1-18:1, 2-18:1), cell envelope, EC 3.1.1.5
   H2O + phosphatidylethanolamine (1-18:1, 2-18:1) => H+ + oleate + 1-acylglycerophosphoethanolamine (18:1)  (cell envelope)
   Genes: TGL4 or NTE1 or PLB2 or PLB1 or PLB3 or TGL5
   Evidence: PMID 22345606

437. PS phospholipase B (1-16:0, 2-16:1), cell envelope, EC 3.1.1.5
   H2O + phosphatidyl-L-serine (1-16:0, 2-16:1) => H+ + palmitoleate + 1-acylglycerophosphoserine (16:0)  (cell envelope)
   Genes: TGL4 or NTE1 or PLB2 or PLB1 or PLB3 or TGL5
   Evidence: PMID 22345606

438. LPS phospholipase B (16:0), cell envelope, EC 3.1.1.5
   H2O + 1-acylglycerophosphoserine (16:0) => H+ + palmitate + sn-glycero-3-phosphoserine  (cell envelope)
   Genes: TGL4 or NTE1 or PLB2 or PLB1 or PLB3 or TGL5
   Evidence: PMID 22345606

439. PS phospholipase B (1-16:1, 2-16:1), cell envelope, EC 3.1.1.5
   H2O + phosphatidyl-L-serine (1-16:1, 2-16:1) => H+ + palmitoleate + 1-acylglycerophosphoserine (16:1)  (cell envelope)
   Genes: TGL4 or NTE1 or PLB2 or PLB1 or PLB3 or TGL5
   Evidence: PMID 22345606

440. LPS phospholipase B (16:1), cell envelope, EC 3.1.1.5
   H2O + 1-acylglycerophosphoserine (16:1) => H+ + palmitoleate + sn-glycero-3-phosphoserine  (cell envelope)
   Genes: TGL4 or NTE1 or PLB2 or PLB1 or PLB3 or TGL5
   Evidence: PMID 22345606

441. PS phospholipase B (1-18:0, 2-16:1), cell envelope, EC 3.1.1.5
   H2O + phosphatidyl-L-serine (1-18:0, 2-16:1) => H+ + palmitoleate + 1-acylglycerophosphoserine (18:0)  (cell envelope)
   Genes: TGL4 or NTE1 or PLB2 or PLB1 or PLB3 or TGL5
   Evidence: PMID 22345606

442. LPS phospholipase B (18:0), cell envelope, EC 3.1.1.5
   H2O + 1-acylglycerophosphoserine (18:0) => H+ + stearate + sn-glycero-3-phosphoserine  (cell envelope)
   Genes: TGL4 or NTE1 or PLB2 or PLB1 or PLB3 or TGL5
   Evidence: PMID 22345606

443. PS phospholipase B (1-18:1, 2-16:1), cell envelope, EC 3.1.1.5
   H2O + phosphatidyl-L-serine (1-18:1, 2-16:1) => H+ + palmitoleate + 1-acylglycerophosphoserine (18:1)  (cell envelope)
   Genes: TGL4 or NTE1 or PLB2 or PLB1 or PLB3 or TGL5
   Evidence: PMID 22345606

444. LPS phospholipase B (18:1), cell envelope, EC 3.1.1.5
   H2O + 1-acylglycerophosphoserine (18:1) => H+ + oleate + sn-glycero-3-phosphoserine  (cell envelope)
   Genes: TGL4 or NTE1 or PLB2 or PLB1 or PLB3 or TGL5
   Evidence: PMID 22345606

445. PS phospholipase B (1-16:0, 2-18:1), cell envelope, EC 3.1.1.5
   H2O + phosphatidyl-L-serine (1-16:0, 2-18:1) => H+ + oleate + 1-acylglycerophosphoserine (16:0)  (cell envelope)
   Genes: TGL4 or NTE1 or PLB2 or PLB1 or PLB3 or TGL5
   Evidence: PMID 22345606

446. PS phospholipase B (1-16:1, 2-18:1), cell envelope, EC 3.1.1.5
   H2O + phosphatidyl-L-serine (1-16:1, 2-18:1) => H+ + oleate + 1-acylglycerophosphoserine (16:1)  (cell envelope)
   Genes: TGL4 or NTE1 or PLB2 or PLB1 or PLB3 or TGL5
   Evidence: PMID 22345606

447. PS phospholipase B (1-18:0, 2-18:1), cell envelope, EC 3.1.1.5
   H2O + phosphatidyl-L-serine (1-18:0, 2-18:1) => H+ + oleate + 1-acylglycerophosphoserine (18:0)  (cell envelope)
   Genes: TGL4 or NTE1 or PLB2 or PLB1 or PLB3 or TGL5
   Evidence: PMID 22345606

448. PS phospholipase B (1-18:1, 2-18:1), cell envelope, EC 3.1.1.5
   H2O + phosphatidyl-L-serine (1-18:1, 2-18:1) => H+ + oleate + 1-acylglycerophosphoserine (18:1)  (cell envelope)
   Genes: TGL4 or NTE1 or PLB2 or PLB1 or PLB3 or TGL5
   Evidence: PMID 22345606

449. PI phospholipase B (1-16:0, 2-16:1), cell envelope, EC 3.1.1.5
   1-phosphatidyl-1D-myo-inositol (1-16:0, 2-16:1) + H2O => H+ + palmitoleate + 1-acylglycerophosphoinositol (16:0)  (cell envelope)
   Genes: TGL4 or NTE1 or PLB2 or PLB1 or PLB3 or TGL5
   Evidence: PMID 22345606

450. LPI phospholipase B (16:0), cell envelope, EC 3.1.1.5
   H2O + 1-acylglycerophosphoinositol (16:0) => 2 H+ + palmitate + 1-(sn-glycero-3-phospho)-1D-myo-inositol  (cell envelope)
   Genes: TGL4 or NTE1 or PLB2 or PLB1 or PLB3 or TGL5
   Evidence: PMID 22345606
   Note: model.S(600,1752) curated (PR #222)

451. PI phospholipase B (1-16:1, 2-16:1), cell envelope, EC 3.1.1.5
   1-phosphatidyl-1D-myo-inositol (1-16:1, 2-16:1) + H2O => H+ + palmitoleate + 1-acylglycerophosphoinositol (16:1)  (cell envelope)
   Genes: TGL4 or NTE1 or PLB2 or PLB1 or PLB3 or TGL5
   Evidence: PMID 22345606

452. LPI phospholipase B (16:1), cell envelope, EC 3.1.1.5
   H2O + 1-acylglycerophosphoinositol (16:1) => 2 H+ + palmitoleate + 1-(sn-glycero-3-phospho)-1D-myo-inositol  (cell envelope)
   Genes: TGL4 or NTE1 or PLB2 or PLB1 or PLB3 or TGL5
   Evidence: PMID 22345606
   Note: model.S(600,1753) curated (PR #222)

453. PI phospholipase B (1-18:0, 2-16:1), cell envelope, EC 3.1.1.5
   1-phosphatidyl-1D-myo-inositol (1-18:0, 2-16:1) + H2O => H+ + palmitoleate + 1-acylglycerophosphoinositol (18:0)  (cell envelope)
   Genes: TGL4 or NTE1 or PLB2 or PLB1 or PLB3 or TGL5
   Evidence: PMID 22345606

454. LPI phospholipase B (18:0), cell envelope, EC 3.1.1.5
   H2O + 1-acylglycerophosphoinositol (18:0) => 2 H+ + stearate + 1-(sn-glycero-3-phospho)-1D-myo-inositol  (cell envelope)
   Genes: TGL4 or NTE1 or PLB2 or PLB1 or PLB3 or TGL5
   Evidence: PMID 22345606
   Note: model.S(600,1754) curated (PR #222)

455. PI phospholipase B (1-18:1, 2-16:1), cell envelope, EC 3.1.1.5
   1-phosphatidyl-1D-myo-inositol (1-18:1, 2-16:1) + H2O => H+ + palmitoleate + 1-acylglycerophosphoinositol (18:1)  (cell envelope)
   Genes: TGL4 or NTE1 or PLB2 or PLB1 or PLB3 or TGL5
   Evidence: PMID 22345606

456. LPI phospholipase B (18:1), cell envelope, EC 3.1.1.5
   H2O + 1-acylglycerophosphoinositol (18:1) => 2 H+ + oleate + 1-(sn-glycero-3-phospho)-1D-myo-inositol  (cell envelope)
   Genes: TGL4 or NTE1 or PLB2 or PLB1 or PLB3 or TGL5
   Evidence: PMID 22345606
   Note: model.S(600,1755) curated (PR #222)

457. PI phospholipase B (1-16:0, 2-18:1), cell envelope, EC 3.1.1.5
   1-phosphatidyl-1D-myo-inositol (1-16:0, 2-18:1) + H2O => H+ + oleate + 1-acylglycerophosphoinositol (16:0)  (cell envelope)
   Genes: TGL4 or NTE1 or PLB2 or PLB1 or PLB3 or TGL5
   Evidence: PMID 22345606

458. PI phospholipase B (1-16:1, 2-18:1), cell envelope, EC 3.1.1.5
   1-phosphatidyl-1D-myo-inositol (1-16:1, 2-18:1) + H2O => H+ + oleate + 1-acylglycerophosphoinositol (16:1)  (cell envelope)
   Genes: TGL4 or NTE1 or PLB2 or PLB1 or PLB3 or TGL5
   Evidence: PMID 22345606

459. PI phospholipase B (1-18:0, 2-18:1), cell envelope, EC 3.1.1.5
   1-phosphatidyl-1D-myo-inositol (1-18:0, 2-18:1) + H2O => H+ + oleate + 1-acylglycerophosphoinositol (18:0)  (cell envelope)
   Genes: TGL4 or NTE1 or PLB2 or PLB1 or PLB3 or TGL5
   Evidence: PMID 22345606

460. PI phospholipase B (1-18:1, 2-18:1), cell envelope, EC 3.1.1.5
   1-phosphatidyl-1D-myo-inositol (1-18:1, 2-18:1) + H2O => H+ + oleate + 1-acylglycerophosphoinositol (18:1)  (cell envelope)
   Genes: TGL4 or NTE1 or PLB2 or PLB1 or PLB3 or TGL5
   Evidence: PMID 22345606

461. PC phospholipase D (1-16:0, 2-16:1), cell envelope, EC 3.1.4.4
   H+ + phosphatidylcholine (1-16:0, 2-16:1) + H2O => choline + phosphatidate (1-16:0, 2-16:1)  (cell envelope)
   Genes: SPO14
   Evidence: PMID 22345606
   Note: model.S(600,1778) curated (PR #222)

462. PC phospholipase D (1-16:1, 2-16:1), cell envelope, EC 3.1.4.4
   H+ + H2O + phosphatidylcholine (1-16:1, 2-16:1) => choline + phosphatidate (1-16:1, 2-16:1)  (cell envelope)
   Genes: SPO14
   Evidence: PMID 22345606
   Note: model.S(600,1779) curated (PR #222)

463. PC phospholipase D (1-18:0, 2-16:1), cell envelope, EC 3.1.4.4
   H+ + H2O + phosphatidylcholine (1-18:0, 2-16:1) => choline + phosphatidate (1-18:0, 2-16:1)  (cell envelope)
   Genes: SPO14
   Evidence: PMID 22345606
   Note: model.S(600,1780) curated (PR #222)

464. PC phospholipase D (1-18:1, 2-16:1), cell envelope, EC 3.1.4.4
   H+ + H2O + phosphatidylcholine (1-18:1, 2-16:1) => choline + phosphatidate (1-18:1, 2-16:1)  (cell envelope)
   Genes: SPO14
   Evidence: PMID 22345606
   Note: model.S(600,1781) curated (PR #222)

465. PC phospholipase D (1-16:0, 2-18:1), cell envelope, EC 3.1.4.4
   H+ + H2O + phosphatidylcholine (1-16:0, 2-18:1) => choline + phosphatidate (1-16:0, 2-18:1)  (cell envelope)
   Genes: SPO14
   Evidence: PMID 22345606
   Note: model.S(600,1782) curated (PR #222)

466. PC phospholipase D (1-16:1, 2-18:1), cell envelope, EC 3.1.4.4
   H+ + H2O + phosphatidylcholine (1-16:1, 2-18:1) => choline + phosphatidate (1-16:1, 2-18:1)  (cell envelope)
   Genes: SPO14
   Evidence: PMID 22345606
   Note: model.S(600,1783) curated (PR #222)

467. PC phospholipase D (1-18:0, 2-18:1), cell envelope, EC 3.1.4.4
   H+ + H2O + phosphatidylcholine (1-18:0, 2-18:1) => choline + phosphatidate (1-18:0, 2-18:1)  (cell envelope)
   Genes: SPO14
   Evidence: PMID 22345606
   Note: model.S(600,1784) curated (PR #222)

468. PC phospholipase D (1-18:1, 2-18:1), cell envelope, EC 3.1.4.4
   H+ + H2O + phosphatidylcholine (1-18:1, 2-18:1) => choline + phosphatidate (1-18:1, 2-18:1)  (cell envelope)
   Genes: SPO14
   Evidence: PMID 22345606
   Note: model.S(600,1785) curated (PR #222)

469. CTP:phosphatidate cytidyltransferase, EC 2.7.7.41
   CTP + H+ + phosphatidate <=> diphosphate + CDP-diacylglycerol  (mitochondrion)
   Genes: TAM41
   KEGG R01799; MetaNetX MNXR107177
   Note: added after new annotation (PR #142) | model.S(606,3616) curated (PR #222)

470. Putative esterase YMR210W (EC 3.1.1.-)
   H2O + 1-oleoyl-sn-glycerol => glycerol + H+ + oleate  (cytoplasm)
   Genes: MGL2
   Note: added after new annotation (PR #142)

471. glycerol-3-phosphate dehydrogenase (fad), EC 1.1.5.3
   FAD + glycerol 3-phosphate + H+ => dihydroxyacetone phosphate + FADH2  (mitochondrion)
   Genes: GUT2
   KEGG R00848; MetaNetX MNXR99875
   Note: model.S(606,384) curated (PR #222)

472. glycerol-3-phosphate dehydrogenase (NAD), EC 1.1.1.8
   dihydroxyacetone phosphate + H+ + NADH => glycerol 3-phosphate + NAD  (mitochondrion)
   Genes: GPD1 or GPD2
   KEGG R00842; MetaNetX MNXR99876